# Biosynthesis of nucleotide sugars - Dehalobacter sp. TBBPA1
KEGG pathway deht01250
Organism: Dehalobacter sp. TBBPA1 (Prokaryotes > Bacteria > Clostridia > Dehalobacter)
Derived from the reference map by orthology, which does not show that the pathway is active here.
Only part of this genome's gene assignments is listed here.
Class: Pathway map

Reactions
* UDP-glucose <=> UDP-alpha-D-galactose (R00291, EC 5.1.3.2). Catalysed by UDP-glucose 4-epimerase: galE (AB3489_05430).
